C3R17 (sirno/niche_expansion_data): Glyoxylate and dicarboxylate metabolism
Organism: an organism or community that the file does not name
3 reactions and 5 genes.
The model file names no subsystems; reactions are grouped by the subsystem or pathway that their identifiers have in BiGG, VMH, KEGG or MetaCyc, so a group may be only a fragment of its pathway.

1. Formate Dehydrogenase (ferrocytochrome c6) (periplasm)
   Formate [cytosol] + 2 Ferricytochrome c6 [periplasm] → CO2 [cytosol] + H+ [cytosol] + 2 Ferrocytochrome c6 [periplasm]

2. Glycine oxidase, EC 1.4.3.19, 1.4.3.3
   Glycine + H2O + O2 → Glyoxylate + Hydrogen peroxide + Ammonium  (cytosol)
   Genes: SEED_fig_6666666_289152_peg_1769

3. Glyoxylate oxidase
   Glyoxylate + H2O + Nicotinamide adenine dinucleotide → 2 H+ + Nicotinamide adenine dinucleotide - reduced + Oxalate  (cytosol)
   Genes: SEED_fig_6666666_289152_peg_1914 or SEED_fig_6666666_289152_peg_2783 or SEED_fig_6666666_289152_peg_3007 or SEED_fig_6666666_289152_peg_3919